Pathway: Novobiocin biosynthesis - Chryseobacterium sp. Y16C
KEGG pathway chrt00401
Organism: Chryseobacterium sp. Y16C (Prokaryotes > Bacteria > Bacteroidota > Chryseobacterium)
Derived from the reference map by orthology, which does not show that the pathway is active here.
Only part of this genome's gene assignments is listed here.
Class: Metabolism > Biosynthesis of other secondary metabolites

## Reactions
- L-Tyrosine <=> 3-(4-Hydroxyphenyl)pyruvate. L-Tyrosine + 2-Oxoglutarate <=> 3-(4-Hydroxyphenyl)pyruvate + L-Glutamate (R00734, EC 2.6.1.9). Catalysed by histidinol-phosphate aminotransferase: hisC (MKS83_02780).
